Water-water cycle in an organism or community that the file does not name (part 2 of 57)
Subsystem of Model Exported from COBRA Toolbox (emilpaulitz/PCM), a genome-scale metabolic model of an organism or community that the file does not name. It holds 1323 reactions and 61 genes.

42. photosystem II, EC 1.10.3.9
   2 H2O, water [chloroplast] + 4 H+, proton [chloroplast] + 4 Photon [chloroplast] + 2 Plastoquinone-9 [chloroplast] + 0.00851752 prot_G00277 [chloroplast] + 0.00847227 prot_G00279 [chloroplast] + 0.0043989 prot_G00287 [chloroplast] + 0.00585607 prot_G00307 [chloroplast] + 0.00411388 prot_G00566 [chloroplast] + 0.00354605 prot_G00567 [chloroplast] + 0.0105903 prot_G00714 [chloroplast] + 0.00334461 prot_G00915 [chloroplast] + 0.00721216 prot_G01119 [chloroplast] + 0.00340117 prot_G01583 [chloroplast] + 0.0170967 prot_G01604 [chloroplast] + 0.011025 prot_G01648 [chloroplast] + 0.0266649 prot_G01705 [chloroplast] + 0.0114665 prot_G01724 [chloroplast] + 0.00342562 prot_P56779 [chloroplast] + 0.00150243 prot_P56781 [chloroplast] + 0.0025454 prot_P56782 [chloroplast] + 0.00239724 prot_P56790 [chloroplast] + 0.00163125 prot_P60129 [chloroplast] + 0.00139477 prot_P61839 [chloroplast] + 0.00161446 prot_P62095 [chloroplast] + 0.00152104 prot_P62100 [chloroplast] + 0.00138054 prot_P62109 [chloroplast] + 0.00172321 prot_P62113 [chloroplast] → O2, oxygen [chloroplast] + 4 H+, proton [thylakoidLumen] + 2 Plastoquinol-9 [chloroplast]
   Genes: ATTaz_0_CG10190 and ATTaz_0_CG10310 and ATTaz_0_CG10360 and ATTaz_0_CG10850 and ATTaz_0_CG11080 and ATTaz_0_1G15460 and ATTaz_0_1G42060 and ATTaz_0_1G59500 and ATTaz_0_1G70150 and ATTaz_0_2G13910 and ATTaz_0_2G29660 and ATTaz_0_3G30370 and ATTaz_0_3G46400 and ATTaz_0_4G28460 and AtCg00070 and AtCg00080 and AtCg00220 and AtCg00300 and AtCg00550 and AtCg00560 and AtCg00570 and AtCg00580 and AtCg00690 and AtCg00700

43. photosystem II, EC 1.10.3.9
   2 H2O, water [chloroplast] + 4 H+, proton [chloroplast] + 4 Photon [chloroplast] + 2 Plastoquinone-9 [chloroplast] + 0.00851752 prot_G00277 [chloroplast] + 0.00847227 prot_G00279 [chloroplast] + 0.0043989 prot_G00287 [chloroplast] + 0.00585607 prot_G00307 [chloroplast] + 0.00411388 prot_G00566 [chloroplast] + 0.00354605 prot_G00567 [chloroplast] + 0.0105903 prot_G00714 [chloroplast] + 0.00334461 prot_G00915 [chloroplast] + 0.00721216 prot_G01119 [chloroplast] + 0.011025 prot_G01648 [chloroplast] + 0.00884852 prot_G01678 [chloroplast] + 0.00340117 prot_G01683 [chloroplast] + 0.0266649 prot_G01705 [chloroplast] + 0.0170967 prot_G01706 [chloroplast] + 0.00342562 prot_P56779 [chloroplast] + 0.00150243 prot_P56781 [chloroplast] + 0.0025454 prot_P56782 [chloroplast] + 0.00239724 prot_P56790 [chloroplast] + 0.00163125 prot_P60129 [chloroplast] + 0.00139477 prot_P61839 [chloroplast] + 0.00161446 prot_P62095 [chloroplast] + 0.00152104 prot_P62100 [chloroplast] + 0.00138054 prot_P62109 [chloroplast] + 0.00172321 prot_P62113 [chloroplast] → O2, oxygen [chloroplast] + 4 H+, proton [thylakoidLumen] + 2 Plastoquinol-9 [chloroplast]
   Genes: ATTaz_0_CG10190 and ATTaz_0_CG10250 and ATTaz_0_CG10360 and ATTaz_0_CG10990 and ATTaz_0_CG11000 and ATTaz_0_1G15460 and ATTaz_0_1G42060 and ATTaz_0_1G59500 and ATTaz_0_1G70150 and ATTaz_0_2G13910 and ATTaz_0_2G29660 and ATTaz_0_3G30370 and ATTaz_0_3G46400 and ATTaz_0_4G28460 and AtCg00070 and AtCg00080 and AtCg00220 and AtCg00300 and AtCg00550 and AtCg00560 and AtCg00570 and AtCg00580 and AtCg00690 and AtCg00700

44. photosystem II, EC 1.10.3.9
   2 H2O, water [chloroplast] + 4 H+, proton [chloroplast] + 4 Photon [chloroplast] + 2 Plastoquinone-9 [chloroplast] + 0.00851752 prot_G00277 [chloroplast] + 0.00847227 prot_G00279 [chloroplast] + 0.0043989 prot_G00287 [chloroplast] + 0.00585607 prot_G00307 [chloroplast] + 0.00411388 prot_G00566 [chloroplast] + 0.00354605 prot_G00567 [chloroplast] + 0.0105903 prot_G00714 [chloroplast] + 0.00334461 prot_G00915 [chloroplast] + 0.00721216 prot_G01119 [chloroplast] + 0.00340117 prot_G01583 [chloroplast] + 0.00884852 prot_G01678 [chloroplast] + 0.0118793 prot_G01703 [chloroplast] + 0.0266649 prot_G01705 [chloroplast] + 0.0170967 prot_G01706 [chloroplast] + 0.00342562 prot_P56779 [chloroplast] + 0.00150243 prot_P56781 [chloroplast] + 0.0025454 prot_P56782 [chloroplast] + 0.00239724 prot_P56790 [chloroplast] + 0.00163125 prot_P60129 [chloroplast] + 0.00139477 prot_P61839 [chloroplast] + 0.00161446 prot_P62095 [chloroplast] + 0.00152104 prot_P62100 [chloroplast] + 0.00138054 prot_P62109 [chloroplast] + 0.00172321 prot_P62113 [chloroplast] → O2, oxygen [chloroplast] + 4 H+, proton [thylakoidLumen] + 2 Plastoquinol-9 [chloroplast]
   Genes: ATTaz_0_CG10110 and ATTaz_0_CG10250 and ATTaz_0_CG10360 and ATTaz_0_CG10990 and ATTaz_0_CG11080 and ATTaz_0_1G15460 and ATTaz_0_1G42060 and ATTaz_0_1G59500 and ATTaz_0_1G70150 and ATTaz_0_2G13910 and ATTaz_0_2G29660 and ATTaz_0_3G30370 and ATTaz_0_3G46400 and ATTaz_0_4G28460 and AtCg00070 and AtCg00080 and AtCg00220 and AtCg00300 and AtCg00550 and AtCg00560 and AtCg00570 and AtCg00580 and AtCg00690 and AtCg00700

45. photosystem II, EC 1.10.3.9
   2 H2O, water [chloroplast] + 4 H+, proton [chloroplast] + 4 Photon [chloroplast] + 2 Plastoquinone-9 [chloroplast] + 0.00851752 prot_G00277 [chloroplast] + 0.00847227 prot_G00279 [chloroplast] + 0.0043989 prot_G00287 [chloroplast] + 0.00585607 prot_G00307 [chloroplast] + 0.00411388 prot_G00566 [chloroplast] + 0.00354605 prot_G00567 [chloroplast] + 0.0105903 prot_G00714 [chloroplast] + 0.00334461 prot_G00915 [chloroplast] + 0.00721216 prot_G01119 [chloroplast] + 0.00340117 prot_G01583 [chloroplast] + 0.0118793 prot_G01641 [chloroplast] + 0.0266649 prot_G01705 [chloroplast] + 0.0170967 prot_G01706 [chloroplast] + 0.0114665 prot_G01724 [chloroplast] + 0.00342562 prot_P56779 [chloroplast] + 0.00150243 prot_P56781 [chloroplast] + 0.0025454 prot_P56782 [chloroplast] + 0.00239724 prot_P56790 [chloroplast] + 0.00163125 prot_P60129 [chloroplast] + 0.00139477 prot_P61839 [chloroplast] + 0.00161446 prot_P62095 [chloroplast] + 0.00152104 prot_P62100 [chloroplast] + 0.00138054 prot_P62109 [chloroplast] + 0.00172321 prot_P62113 [chloroplast] → O2, oxygen [chloroplast] + 4 H+, proton [thylakoidLumen] + 2 Plastoquinol-9 [chloroplast]
   Genes: ATTaz_0_CG10050 and ATTaz_0_CG10310 and ATTaz_0_CG10360 and ATTaz_0_CG10990 and ATTaz_0_CG11080 and ATTaz_0_1G15460 and ATTaz_0_1G42060 and ATTaz_0_1G59500 and ATTaz_0_1G70150 and ATTaz_0_2G13910 and ATTaz_0_2G29660 and ATTaz_0_3G30370 and ATTaz_0_3G46400 and ATTaz_0_4G28460 and AtCg00070 and AtCg00080 and AtCg00220 and AtCg00300 and AtCg00550 and AtCg00560 and AtCg00570 and AtCg00580 and AtCg00690 and AtCg00700

46. photosystem II, EC 1.10.3.9
   2 H2O, water [chloroplast] + 4 H+, proton [chloroplast] + 4 Photon [chloroplast] + 2 Plastoquinone-9 [chloroplast] + 0.00851752 prot_G00277 [chloroplast] + 0.00847227 prot_G00279 [chloroplast] + 0.0043989 prot_G00287 [chloroplast] + 0.00585607 prot_G00307 [chloroplast] + 0.00411388 prot_G00566 [chloroplast] + 0.00354605 prot_G00567 [chloroplast] + 0.0105903 prot_G00714 [chloroplast] + 0.00334461 prot_G00915 [chloroplast] + 0.00721216 prot_G01119 [chloroplast] + 0.00340117 prot_G01683 [chloroplast] + 0.0118793 prot_G01703 [chloroplast] + 0.0266649 prot_G01705 [chloroplast] + 0.0170967 prot_G01706 [chloroplast] + 0.0114665 prot_G01724 [chloroplast] + 0.00342562 prot_P56779 [chloroplast] + 0.00150243 prot_P56781 [chloroplast] + 0.0025454 prot_P56782 [chloroplast] + 0.00239724 prot_P56790 [chloroplast] + 0.00163125 prot_P60129 [chloroplast] + 0.00139477 prot_P61839 [chloroplast] + 0.00161446 prot_P62095 [chloroplast] + 0.00152104 prot_P62100 [chloroplast] + 0.00138054 prot_P62109 [chloroplast] + 0.00172321 prot_P62113 [chloroplast] → O2, oxygen [chloroplast] + 4 H+, proton [thylakoidLumen] + 2 Plastoquinol-9 [chloroplast]
   Genes: ATTaz_0_CG10110 and ATTaz_0_CG10310 and ATTaz_0_CG10360 and ATTaz_0_CG10990 and ATTaz_0_CG11000 and ATTaz_0_1G15460 and ATTaz_0_1G42060 and ATTaz_0_1G59500 and ATTaz_0_1G70150 and ATTaz_0_2G13910 and ATTaz_0_2G29660 and ATTaz_0_3G30370 and ATTaz_0_3G46400 and ATTaz_0_4G28460 and AtCg00070 and AtCg00080 and AtCg00220 and AtCg00300 and AtCg00550 and AtCg00560 and AtCg00570 and AtCg00580 and AtCg00690 and AtCg00700

47. photosystem II, EC 1.10.3.9
   2 H2O, water [chloroplast] + 4 H+, proton [chloroplast] + 4 Photon [chloroplast] + 2 Plastoquinone-9 [chloroplast] + 0.00851752 prot_G00277 [chloroplast] + 0.00847227 prot_G00279 [chloroplast] + 0.0043989 prot_G00287 [chloroplast] + 0.00585607 prot_G00307 [chloroplast] + 0.00411388 prot_G00566 [chloroplast] + 0.00354605 prot_G00567 [chloroplast] + 0.0105903 prot_G00714 [chloroplast] + 0.00334461 prot_G00915 [chloroplast] + 0.00721216 prot_G01119 [chloroplast] + 0.00340117 prot_G01583 [chloroplast] + 0.0170967 prot_G01604 [chloroplast] + 0.011025 prot_G01648 [chloroplast] + 0.00884852 prot_G01678 [chloroplast] + 0.0266649 prot_G01705 [chloroplast] + 0.00342562 prot_P56779 [chloroplast] + 0.00150243 prot_P56781 [chloroplast] + 0.0025454 prot_P56782 [chloroplast] + 0.00239724 prot_P56790 [chloroplast] + 0.00163125 prot_P60129 [chloroplast] + 0.00139477 prot_P61839 [chloroplast] + 0.00161446 prot_P62095 [chloroplast] + 0.00152104 prot_P62100 [chloroplast] + 0.00138054 prot_P62109 [chloroplast] + 0.00172321 prot_P62113 [chloroplast] → O2, oxygen [chloroplast] + 4 H+, proton [thylakoidLumen] + 2 Plastoquinol-9 [chloroplast]
   Genes: ATTaz_0_CG10190 and ATTaz_0_CG10250 and ATTaz_0_CG10360 and ATTaz_0_CG10850 and ATTaz_0_CG11080 and ATTaz_0_1G15460 and ATTaz_0_1G42060 and ATTaz_0_1G59500 and ATTaz_0_1G70150 and ATTaz_0_2G13910 and ATTaz_0_2G29660 and ATTaz_0_3G30370 and ATTaz_0_3G46400 and ATTaz_0_4G28460 and AtCg00070 and AtCg00080 and AtCg00220 and AtCg00300 and AtCg00550 and AtCg00560 and AtCg00570 and AtCg00580 and AtCg00690 and AtCg00700

48. photosystem II, EC 1.10.3.9
   2 H2O, water [chloroplast] + 4 H+, proton [chloroplast] + 4 Photon [chloroplast] + 2 Plastoquinone-9 [chloroplast] + 0.00847227 prot_G00279 [chloroplast] + 0.0043989 prot_G00287 [chloroplast] + 0.00585607 prot_G00307 [chloroplast] + 0.00411388 prot_G00566 [chloroplast] + 0.00354605 prot_G00567 [chloroplast] + 0.00863284 prot_G00585 [chloroplast] + 0.00334461 prot_G00915 [chloroplast] + 0.00721216 prot_G01119 [chloroplast] + 0.0106272 prot_G01304 [chloroplast] + 0.00340117 prot_G01624 [chloroplast] + 0.011025 prot_G01648 [chloroplast] + 0.00884852 prot_G01678 [chloroplast] + 0.0266649 prot_G01705 [chloroplast] + 0.0170967 prot_G01706 [chloroplast] + 0.00342562 prot_P56779 [chloroplast] + 0.00150243 prot_P56781 [chloroplast] + 0.0025454 prot_P56782 [chloroplast] + 0.00239724 prot_P56790 [chloroplast] + 0.00163125 prot_P60129 [chloroplast] + 0.00139477 prot_P61839 [chloroplast] + 0.00161446 prot_P62095 [chloroplast] + 0.00152104 prot_P62100 [chloroplast] + 0.00138054 prot_P62109 [chloroplast] + 0.00172321 prot_P62113 [chloroplast] → O2, oxygen [chloroplast] + 4 H+, proton [thylakoidLumen] + 2 Plastoquinol-9 [chloroplast]
   Genes: ATTaz_0_CG10190 and ATTaz_0_CG10250 and ATTaz_0_CG10360 and ATTaz_0_CG10570 and ATTaz_0_CG10990 and ATTaz_0_1G42060 and ATTaz_0_1G59500 and ATTaz_0_1G70150 and ATTaz_0_2G13910 and ATTaz_0_2G29660 and ATTaz_0_2G29860 and ATTaz_0_3G30370 and ATTaz_0_4G28460 and ATTaz_0_5G64940 and AtCg00070 and AtCg00080 and AtCg00220 and AtCg00300 and AtCg00550 and AtCg00560 and AtCg00570 and AtCg00580 and AtCg00690 and AtCg00700

49. photosystem II, EC 1.10.3.9
   2 H2O, water [chloroplast] + 4 H+, proton [chloroplast] + 4 Photon [chloroplast] + 2 Plastoquinone-9 [chloroplast] + 0.00851752 prot_G00277 [chloroplast] + 0.00847227 prot_G00279 [chloroplast] + 0.0043989 prot_G00287 [chloroplast] + 0.00585607 prot_G00307 [chloroplast] + 0.00411388 prot_G00566 [chloroplast] + 0.00354605 prot_G00567 [chloroplast] + 0.0105903 prot_G00714 [chloroplast] + 0.00334461 prot_G00915 [chloroplast] + 0.00721216 prot_G01119 [chloroplast] + 0.00340117 prot_G01583 [chloroplast] + 0.0118793 prot_G01641 [chloroplast] + 0.00884852 prot_G01678 [chloroplast] + 0.0266649 prot_G01705 [chloroplast] + 0.0170967 prot_G01706 [chloroplast] + 0.00342562 prot_P56779 [chloroplast] + 0.00150243 prot_P56781 [chloroplast] + 0.0025454 prot_P56782 [chloroplast] + 0.00239724 prot_P56790 [chloroplast] + 0.00163125 prot_P60129 [chloroplast] + 0.00139477 prot_P61839 [chloroplast] + 0.00161446 prot_P62095 [chloroplast] + 0.00152104 prot_P62100 [chloroplast] + 0.00138054 prot_P62109 [chloroplast] + 0.00172321 prot_P62113 [chloroplast] → O2, oxygen [chloroplast] + 4 H+, proton [thylakoidLumen] + 2 Plastoquinol-9 [chloroplast]
   Genes: ATTaz_0_CG10050 and ATTaz_0_CG10250 and ATTaz_0_CG10360 and ATTaz_0_CG10990 and ATTaz_0_CG11080 and ATTaz_0_1G15460 and ATTaz_0_1G42060 and ATTaz_0_1G59500 and ATTaz_0_1G70150 and ATTaz_0_2G13910 and ATTaz_0_2G29660 and ATTaz_0_3G30370 and ATTaz_0_3G46400 and ATTaz_0_4G28460 and AtCg00070 and AtCg00080 and AtCg00220 and AtCg00300 and AtCg00550 and AtCg00560 and AtCg00570 and AtCg00580 and AtCg00690 and AtCg00700

50. photosystem II, EC 1.10.3.9
   2 H2O, water [chloroplast] + 4 H+, proton [chloroplast] + 4 Photon [chloroplast] + 2 Plastoquinone-9 [chloroplast] + 0.00851752 prot_G00277 [chloroplast] + 0.00847227 prot_G00279 [chloroplast] + 0.0043989 prot_G00287 [chloroplast] + 0.00585607 prot_G00307 [chloroplast] + 0.00411388 prot_G00566 [chloroplast] + 0.00354605 prot_G00567 [chloroplast] + 0.0105903 prot_G00714 [chloroplast] + 0.00334461 prot_G00915 [chloroplast] + 0.00721216 prot_G01119 [chloroplast] + 0.011025 prot_G01648 [chloroplast] + 0.00340117 prot_G01676 [chloroplast] + 0.0266649 prot_G01705 [chloroplast] + 0.0170967 prot_G01706 [chloroplast] + 0.0114665 prot_G01724 [chloroplast] + 0.00342562 prot_P56779 [chloroplast] + 0.00150243 prot_P56781 [chloroplast] + 0.0025454 prot_P56782 [chloroplast] + 0.00239724 prot_P56790 [chloroplast] + 0.00163125 prot_P60129 [chloroplast] + 0.00139477 prot_P61839 [chloroplast] + 0.00161446 prot_P62095 [chloroplast] + 0.00152104 prot_P62100 [chloroplast] + 0.00138054 prot_P62109 [chloroplast] + 0.00172321 prot_P62113 [chloroplast] → O2, oxygen [chloroplast] + 4 H+, proton [thylakoidLumen] + 2 Plastoquinol-9 [chloroplast]
   Genes: ATTaz_0_CG10190 and ATTaz_0_CG10310 and ATTaz_0_CG10360 and ATTaz_0_CG10860 and ATTaz_0_CG10990 and ATTaz_0_1G15460 and ATTaz_0_1G42060 and ATTaz_0_1G59500 and ATTaz_0_1G70150 and ATTaz_0_2G13910 and ATTaz_0_2G29660 and ATTaz_0_3G30370 and ATTaz_0_3G46400 and ATTaz_0_4G28460 and AtCg00070 and AtCg00080 and AtCg00220 and AtCg00300 and AtCg00550 and AtCg00560 and AtCg00570 and AtCg00580 and AtCg00690 and AtCg00700

51. photosystem II, EC 1.10.3.9
   2 H2O, water [chloroplast] + 4 H+, proton [chloroplast] + 4 Photon [chloroplast] + 2 Plastoquinone-9 [chloroplast] + 0.00851752 prot_G00277 [chloroplast] + 0.00847227 prot_G00279 [chloroplast] + 0.0043989 prot_G00287 [chloroplast] + 0.00585607 prot_G00307 [chloroplast] + 0.00411388 prot_G00566 [chloroplast] + 0.00354605 prot_G00567 [chloroplast] + 0.0105903 prot_G00714 [chloroplast] + 0.00334461 prot_G00915 [chloroplast] + 0.00721216 prot_G01119 [chloroplast] + 0.0170967 prot_G01604 [chloroplast] + 0.011025 prot_G01648 [chloroplast] + 0.00340117 prot_G01683 [chloroplast] + 0.0266649 prot_G01705 [chloroplast] + 0.0114665 prot_G01724 [chloroplast] + 0.00342562 prot_P56779 [chloroplast] + 0.00150243 prot_P56781 [chloroplast] + 0.0025454 prot_P56782 [chloroplast] + 0.00239724 prot_P56790 [chloroplast] + 0.00163125 prot_P60129 [chloroplast] + 0.00139477 prot_P61839 [chloroplast] + 0.00161446 prot_P62095 [chloroplast] + 0.00152104 prot_P62100 [chloroplast] + 0.00138054 prot_P62109 [chloroplast] + 0.00172321 prot_P62113 [chloroplast] → O2, oxygen [chloroplast] + 4 H+, proton [thylakoidLumen] + 2 Plastoquinol-9 [chloroplast]
   Genes: ATTaz_0_CG10190 and ATTaz_0_CG10310 and ATTaz_0_CG10360 and ATTaz_0_CG10850 and ATTaz_0_CG11000 and ATTaz_0_1G15460 and ATTaz_0_1G42060 and ATTaz_0_1G59500 and ATTaz_0_1G70150 and ATTaz_0_2G13910 and ATTaz_0_2G29660 and ATTaz_0_3G30370 and ATTaz_0_3G46400 and ATTaz_0_4G28460 and AtCg00070 and AtCg00080 and AtCg00220 and AtCg00300 and AtCg00550 and AtCg00560 and AtCg00570 and AtCg00580 and AtCg00690 and AtCg00700

52. photosystem II, EC 1.10.3.9
   2 H2O, water [chloroplast] + 4 H+, proton [chloroplast] + 4 Photon [chloroplast] + 2 Plastoquinone-9 [chloroplast] + 0.00851752 prot_G00277 [chloroplast] + 0.00847227 prot_G00279 [chloroplast] + 0.0043989 prot_G00287 [chloroplast] + 0.00585607 prot_G00307 [chloroplast] + 0.00411388 prot_G00566 [chloroplast] + 0.00354605 prot_G00567 [chloroplast] + 0.0105903 prot_G00714 [chloroplast] + 0.00334461 prot_G00915 [chloroplast] + 0.00721216 prot_G01119 [chloroplast] + 0.00340117 prot_G01583 [chloroplast] + 0.0170967 prot_G01604 [chloroplast] + 0.0118793 prot_G01703 [chloroplast] + 0.0266649 prot_G01705 [chloroplast] + 0.0114665 prot_G01724 [chloroplast] + 0.00342562 prot_P56779 [chloroplast] + 0.00150243 prot_P56781 [chloroplast] + 0.0025454 prot_P56782 [chloroplast] + 0.00239724 prot_P56790 [chloroplast] + 0.00163125 prot_P60129 [chloroplast] + 0.00139477 prot_P61839 [chloroplast] + 0.00161446 prot_P62095 [chloroplast] + 0.00152104 prot_P62100 [chloroplast] + 0.00138054 prot_P62109 [chloroplast] + 0.00172321 prot_P62113 [chloroplast] → O2, oxygen [chloroplast] + 4 H+, proton [thylakoidLumen] + 2 Plastoquinol-9 [chloroplast]
   Genes: ATTaz_0_CG10110 and ATTaz_0_CG10310 and ATTaz_0_CG10360 and ATTaz_0_CG10850 and ATTaz_0_CG11080 and ATTaz_0_1G15460 and ATTaz_0_1G42060 and ATTaz_0_1G59500 and ATTaz_0_1G70150 and ATTaz_0_2G13910 and ATTaz_0_2G29660 and ATTaz_0_3G30370 and ATTaz_0_3G46400 and ATTaz_0_4G28460 and AtCg00070 and AtCg00080 and AtCg00220 and AtCg00300 and AtCg00550 and AtCg00560 and AtCg00570 and AtCg00580 and AtCg00690 and AtCg00700

53. photosystem II, EC 1.10.3.9
   2 H2O, water [chloroplast] + 4 H+, proton [chloroplast] + 4 Photon [chloroplast] + 2 Plastoquinone-9 [chloroplast] + 0.00851752 prot_G00277 [chloroplast] + 0.00847227 prot_G00279 [chloroplast] + 0.0043989 prot_G00287 [chloroplast] + 0.00585607 prot_G00307 [chloroplast] + 0.00411388 prot_G00566 [chloroplast] + 0.00354605 prot_G00567 [chloroplast] + 0.0105903 prot_G00714 [chloroplast] + 0.00334461 prot_G00915 [chloroplast] + 0.00721216 prot_G01119 [chloroplast] + 0.00884852 prot_G01678 [chloroplast] + 0.00340117 prot_G01683 [chloroplast] + 0.0118793 prot_G01703 [chloroplast] + 0.0266649 prot_G01705 [chloroplast] + 0.0170967 prot_G01706 [chloroplast] + 0.00342562 prot_P56779 [chloroplast] + 0.00150243 prot_P56781 [chloroplast] + 0.0025454 prot_P56782 [chloroplast] + 0.00239724 prot_P56790 [chloroplast] + 0.00163125 prot_P60129 [chloroplast] + 0.00139477 prot_P61839 [chloroplast] + 0.00161446 prot_P62095 [chloroplast] + 0.00152104 prot_P62100 [chloroplast] + 0.00138054 prot_P62109 [chloroplast] + 0.00172321 prot_P62113 [chloroplast] → O2, oxygen [chloroplast] + 4 H+, proton [thylakoidLumen] + 2 Plastoquinol-9 [chloroplast]
   Genes: ATTaz_0_CG10110 and ATTaz_0_CG10250 and ATTaz_0_CG10360 and ATTaz_0_CG10990 and ATTaz_0_CG11000 and ATTaz_0_1G15460 and ATTaz_0_1G42060 and ATTaz_0_1G59500 and ATTaz_0_1G70150 and ATTaz_0_2G13910 and ATTaz_0_2G29660 and ATTaz_0_3G30370 and ATTaz_0_3G46400 and ATTaz_0_4G28460 and AtCg00070 and AtCg00080 and AtCg00220 and AtCg00300 and AtCg00550 and AtCg00560 and AtCg00570 and AtCg00580 and AtCg00690 and AtCg00700

54. photosystem II, EC 1.10.3.9
   2 H2O, water [chloroplast] + 4 H+, proton [chloroplast] + 4 Photon [chloroplast] + 2 Plastoquinone-9 [chloroplast] + 0.00851752 prot_G00277 [chloroplast] + 0.00847227 prot_G00279 [chloroplast] + 0.0043989 prot_G00287 [chloroplast] + 0.00585607 prot_G00307 [chloroplast] + 0.00411388 prot_G00566 [chloroplast] + 0.00354605 prot_G00567 [chloroplast] + 0.0105903 prot_G00714 [chloroplast] + 0.00334461 prot_G00915 [chloroplast] + 0.00721216 prot_G01119 [chloroplast] + 0.0118793 prot_G01641 [chloroplast] + 0.00340117 prot_G01683 [chloroplast] + 0.0266649 prot_G01705 [chloroplast] + 0.0170967 prot_G01706 [chloroplast] + 0.0114665 prot_G01724 [chloroplast] + 0.00342562 prot_P56779 [chloroplast] + 0.00150243 prot_P56781 [chloroplast] + 0.0025454 prot_P56782 [chloroplast] + 0.00239724 prot_P56790 [chloroplast] + 0.00163125 prot_P60129 [chloroplast] + 0.00139477 prot_P61839 [chloroplast] + 0.00161446 prot_P62095 [chloroplast] + 0.00152104 prot_P62100 [chloroplast] + 0.00138054 prot_P62109 [chloroplast] + 0.00172321 prot_P62113 [chloroplast] → O2, oxygen [chloroplast] + 4 H+, proton [thylakoidLumen] + 2 Plastoquinol-9 [chloroplast]
   Genes: ATTaz_0_CG10050 and ATTaz_0_CG10310 and ATTaz_0_CG10360 and ATTaz_0_CG10990 and ATTaz_0_CG11000 and ATTaz_0_1G15460 and ATTaz_0_1G42060 and ATTaz_0_1G59500 and ATTaz_0_1G70150 and ATTaz_0_2G13910 and ATTaz_0_2G29660 and ATTaz_0_3G30370 and ATTaz_0_3G46400 and ATTaz_0_4G28460 and AtCg00070 and AtCg00080 and AtCg00220 and AtCg00300 and AtCg00550 and AtCg00560 and AtCg00570 and AtCg00580 and AtCg00690 and AtCg00700

55. photosystem II, EC 1.10.3.9
   2 H2O, water [chloroplast] + 4 H+, proton [chloroplast] + 4 Photon [chloroplast] + 2 Plastoquinone-9 [chloroplast] + 0.00851752 prot_G00277 [chloroplast] + 0.00847227 prot_G00279 [chloroplast] + 0.0043989 prot_G00287 [chloroplast] + 0.00585607 prot_G00307 [chloroplast] + 0.00411388 prot_G00566 [chloroplast] + 0.00354605 prot_G00567 [chloroplast] + 0.0105903 prot_G00714 [chloroplast] + 0.00334461 prot_G00915 [chloroplast] + 0.00721216 prot_G01119 [chloroplast] + 0.011025 prot_G01648 [chloroplast] + 0.00340117 prot_G01676 [chloroplast] + 0.00884852 prot_G01678 [chloroplast] + 0.0266649 prot_G01705 [chloroplast] + 0.0170967 prot_G01706 [chloroplast] + 0.00342562 prot_P56779 [chloroplast] + 0.00150243 prot_P56781 [chloroplast] + 0.0025454 prot_P56782 [chloroplast] + 0.00239724 prot_P56790 [chloroplast] + 0.00163125 prot_P60129 [chloroplast] + 0.00139477 prot_P61839 [chloroplast] + 0.00161446 prot_P62095 [chloroplast] + 0.00152104 prot_P62100 [chloroplast] + 0.00138054 prot_P62109 [chloroplast] + 0.00172321 prot_P62113 [chloroplast] → O2, oxygen [chloroplast] + 4 H+, proton [thylakoidLumen] + 2 Plastoquinol-9 [chloroplast]
   Genes: ATTaz_0_CG10190 and ATTaz_0_CG10250 and ATTaz_0_CG10360 and ATTaz_0_CG10860 and ATTaz_0_CG10990 and ATTaz_0_1G15460 and ATTaz_0_1G42060 and ATTaz_0_1G59500 and ATTaz_0_1G70150 and ATTaz_0_2G13910 and ATTaz_0_2G29660 and ATTaz_0_3G30370 and ATTaz_0_3G46400 and ATTaz_0_4G28460 and AtCg00070 and AtCg00080 and AtCg00220 and AtCg00300 and AtCg00550 and AtCg00560 and AtCg00570 and AtCg00580 and AtCg00690 and AtCg00700

56. photosystem II, EC 1.10.3.9
   2 H2O, water [chloroplast] + 4 H+, proton [chloroplast] + 4 Photon [chloroplast] + 2 Plastoquinone-9 [chloroplast] + 0.00851752 prot_G00277 [chloroplast] + 0.00847227 prot_G00279 [chloroplast] + 0.0043989 prot_G00287 [chloroplast] + 0.00585607 prot_G00307 [chloroplast] + 0.00411388 prot_G00566 [chloroplast] + 0.00354605 prot_G00567 [chloroplast] + 0.0105903 prot_G00714 [chloroplast] + 0.00334461 prot_G00915 [chloroplast] + 0.00721216 prot_G01119 [chloroplast] + 0.0170967 prot_G01604 [chloroplast] + 0.011025 prot_G01648 [chloroplast] + 0.00884852 prot_G01678 [chloroplast] + 0.00340117 prot_G01683 [chloroplast] + 0.0266649 prot_G01705 [chloroplast] + 0.00342562 prot_P56779 [chloroplast] + 0.00150243 prot_P56781 [chloroplast] + 0.0025454 prot_P56782 [chloroplast] + 0.00239724 prot_P56790 [chloroplast] + 0.00163125 prot_P60129 [chloroplast] + 0.00139477 prot_P61839 [chloroplast] + 0.00161446 prot_P62095 [chloroplast] + 0.00152104 prot_P62100 [chloroplast] + 0.00138054 prot_P62109 [chloroplast] + 0.00172321 prot_P62113 [chloroplast] → O2, oxygen [chloroplast] + 4 H+, proton [thylakoidLumen] + 2 Plastoquinol-9 [chloroplast]
   Genes: ATTaz_0_CG10190 and ATTaz_0_CG10250 and ATTaz_0_CG10360 and ATTaz_0_CG10850 and ATTaz_0_CG11000 and ATTaz_0_1G15460 and ATTaz_0_1G42060 and ATTaz_0_1G59500 and ATTaz_0_1G70150 and ATTaz_0_2G13910 and ATTaz_0_2G29660 and ATTaz_0_3G30370 and ATTaz_0_3G46400 and ATTaz_0_4G28460 and AtCg00070 and AtCg00080 and AtCg00220 and AtCg00300 and AtCg00550 and AtCg00560 and AtCg00570 and AtCg00580 and AtCg00690 and AtCg00700

57. photosystem II, EC 1.10.3.9
   2 H2O, water [chloroplast] + 4 H+, proton [chloroplast] + 4 Photon [chloroplast] + 2 Plastoquinone-9 [chloroplast] + 0.00851752 prot_G00277 [chloroplast] + 0.00847227 prot_G00279 [chloroplast] + 0.0043989 prot_G00287 [chloroplast] + 0.00585607 prot_G00307 [chloroplast] + 0.00411388 prot_G00566 [chloroplast] + 0.00354605 prot_G00567 [chloroplast] + 0.0105903 prot_G00714 [chloroplast] + 0.00334461 prot_G00915 [chloroplast] + 0.00721216 prot_G01119 [chloroplast] + 0.00340117 prot_G01583 [chloroplast] + 0.0170967 prot_G01604 [chloroplast] + 0.00884852 prot_G01678 [chloroplast] + 0.0118793 prot_G01703 [chloroplast] + 0.0266649 prot_G01705 [chloroplast] + 0.00342562 prot_P56779 [chloroplast] + 0.00150243 prot_P56781 [chloroplast] + 0.0025454 prot_P56782 [chloroplast] + 0.00239724 prot_P56790 [chloroplast] + 0.00163125 prot_P60129 [chloroplast] + 0.00139477 prot_P61839 [chloroplast] + 0.00161446 prot_P62095 [chloroplast] + 0.00152104 prot_P62100 [chloroplast] + 0.00138054 prot_P62109 [chloroplast] + 0.00172321 prot_P62113 [chloroplast] → O2, oxygen [chloroplast] + 4 H+, proton [thylakoidLumen] + 2 Plastoquinol-9 [chloroplast]
   Genes: ATTaz_0_CG10110 and ATTaz_0_CG10250 and ATTaz_0_CG10360 and ATTaz_0_CG10850 and ATTaz_0_CG11080 and ATTaz_0_1G15460 and ATTaz_0_1G42060 and ATTaz_0_1G59500 and ATTaz_0_1G70150 and ATTaz_0_2G13910 and ATTaz_0_2G29660 and ATTaz_0_3G30370 and ATTaz_0_3G46400 and ATTaz_0_4G28460 and AtCg00070 and AtCg00080 and AtCg00220 and AtCg00300 and AtCg00550 and AtCg00560 and AtCg00570 and AtCg00580 and AtCg00690 and AtCg00700

58. photosystem II, EC 1.10.3.9
   2 H2O, water [chloroplast] + 4 H+, proton [chloroplast] + 4 Photon [chloroplast] + 2 Plastoquinone-9 [chloroplast] + 0.00851752 prot_G00277 [chloroplast] + 0.00847227 prot_G00279 [chloroplast] + 0.0043989 prot_G00287 [chloroplast] + 0.00585607 prot_G00307 [chloroplast] + 0.00411388 prot_G00566 [chloroplast] + 0.00354605 prot_G00567 [chloroplast] + 0.0105903 prot_G00714 [chloroplast] + 0.00334461 prot_G00915 [chloroplast] + 0.00721216 prot_G01119 [chloroplast] + 0.00340117 prot_G01583 [chloroplast] + 0.0170967 prot_G01604 [chloroplast] + 0.0118793 prot_G01641 [chloroplast] + 0.0266649 prot_G01705 [chloroplast] + 0.0114665 prot_G01724 [chloroplast] + 0.00342562 prot_P56779 [chloroplast] + 0.00150243 prot_P56781 [chloroplast] + 0.0025454 prot_P56782 [chloroplast] + 0.00239724 prot_P56790 [chloroplast] + 0.00163125 prot_P60129 [chloroplast] + 0.00139477 prot_P61839 [chloroplast] + 0.00161446 prot_P62095 [chloroplast] + 0.00152104 prot_P62100 [chloroplast] + 0.00138054 prot_P62109 [chloroplast] + 0.00172321 prot_P62113 [chloroplast] → O2, oxygen [chloroplast] + 4 H+, proton [thylakoidLumen] + 2 Plastoquinol-9 [chloroplast]
   Genes: ATTaz_0_CG10050 and ATTaz_0_CG10310 and ATTaz_0_CG10360 and ATTaz_0_CG10850 and ATTaz_0_CG11080 and ATTaz_0_1G15460 and ATTaz_0_1G42060 and ATTaz_0_1G59500 and ATTaz_0_1G70150 and ATTaz_0_2G13910 and ATTaz_0_2G29660 and ATTaz_0_3G30370 and ATTaz_0_3G46400 and ATTaz_0_4G28460 and AtCg00070 and AtCg00080 and AtCg00220 and AtCg00300 and AtCg00550 and AtCg00560 and AtCg00570 and AtCg00580 and AtCg00690 and AtCg00700

59. photosystem II, EC 1.10.3.9
   2 H2O, water [chloroplast] + 4 H+, proton [chloroplast] + 4 Photon [chloroplast] + 2 Plastoquinone-9 [chloroplast] + 0.00847227 prot_G00279 [chloroplast] + 0.0043989 prot_G00287 [chloroplast] + 0.00585607 prot_G00307 [chloroplast] + 0.00411388 prot_G00566 [chloroplast] + 0.00354605 prot_G00567 [chloroplast] + 0.00863284 prot_G00585 [chloroplast] + 0.00334461 prot_G00915 [chloroplast] + 0.00721216 prot_G01119 [chloroplast] + 0.0106272 prot_G01304 [chloroplast] + 0.0170967 prot_G01597 [chloroplast] + 0.011025 prot_G01648 [chloroplast] + 0.00884852 prot_G01678 [chloroplast] + 0.00340117 prot_G01683 [chloroplast] + 0.0266649 prot_G01705 [chloroplast] + 0.00342562 prot_P56779 [chloroplast] + 0.00150243 prot_P56781 [chloroplast] + 0.0025454 prot_P56782 [chloroplast] + 0.00239724 prot_P56790 [chloroplast] + 0.00163125 prot_P60129 [chloroplast] + 0.00139477 prot_P61839 [chloroplast] + 0.00161446 prot_P62095 [chloroplast] + 0.00152104 prot_P62100 [chloroplast] + 0.00138054 prot_P62109 [chloroplast] + 0.00172321 prot_P62113 [chloroplast] → O2, oxygen [chloroplast] + 4 H+, proton [thylakoidLumen] + 2 Plastoquinol-9 [chloroplast]
   Genes: ATTaz_0_CG10190 and ATTaz_0_CG10250 and ATTaz_0_CG10360 and ATTaz_0_CG10560 and ATTaz_0_CG11000 and ATTaz_0_1G42060 and ATTaz_0_1G59500 and ATTaz_0_1G70150 and ATTaz_0_2G13910 and ATTaz_0_2G29660 and ATTaz_0_2G29860 and ATTaz_0_3G30370 and ATTaz_0_4G28460 and ATTaz_0_5G64940 and AtCg00070 and AtCg00080 and AtCg00220 and AtCg00300 and AtCg00550 and AtCg00560 and AtCg00570 and AtCg00580 and AtCg00690 and AtCg00700

60. photosystem II, EC 1.10.3.9
   2 H2O, water [chloroplast] + 4 H+, proton [chloroplast] + 4 Photon [chloroplast] + 2 Plastoquinone-9 [chloroplast] + 0.00851752 prot_G00277 [chloroplast] + 0.00847227 prot_G00279 [chloroplast] + 0.0043989 prot_G00287 [chloroplast] + 0.00585607 prot_G00307 [chloroplast] + 0.00411388 prot_G00566 [chloroplast] + 0.00354605 prot_G00567 [chloroplast] + 0.0105903 prot_G00714 [chloroplast] + 0.00334461 prot_G00915 [chloroplast] + 0.00721216 prot_G01119 [chloroplast] + 0.0118793 prot_G01641 [chloroplast] + 0.00884852 prot_G01678 [chloroplast] + 0.00340117 prot_G01683 [chloroplast] + 0.0266649 prot_G01705 [chloroplast] + 0.0170967 prot_G01706 [chloroplast] + 0.00342562 prot_P56779 [chloroplast] + 0.00150243 prot_P56781 [chloroplast] + 0.0025454 prot_P56782 [chloroplast] + 0.00239724 prot_P56790 [chloroplast] + 0.00163125 prot_P60129 [chloroplast] + 0.00139477 prot_P61839 [chloroplast] + 0.00161446 prot_P62095 [chloroplast] + 0.00152104 prot_P62100 [chloroplast] + 0.00138054 prot_P62109 [chloroplast] + 0.00172321 prot_P62113 [chloroplast] → O2, oxygen [chloroplast] + 4 H+, proton [thylakoidLumen] + 2 Plastoquinol-9 [chloroplast]
   Genes: ATTaz_0_CG10050 and ATTaz_0_CG10250 and ATTaz_0_CG10360 and ATTaz_0_CG10990 and ATTaz_0_CG11000 and ATTaz_0_1G15460 and ATTaz_0_1G42060 and ATTaz_0_1G59500 and ATTaz_0_1G70150 and ATTaz_0_2G13910 and ATTaz_0_2G29660 and ATTaz_0_3G30370 and ATTaz_0_3G46400 and ATTaz_0_4G28460 and AtCg00070 and AtCg00080 and AtCg00220 and AtCg00300 and AtCg00550 and AtCg00560 and AtCg00570 and AtCg00580 and AtCg00690 and AtCg00700

61. photosystem II, EC 1.10.3.9
   2 H2O, water [chloroplast] + 4 H+, proton [chloroplast] + 4 Photon [chloroplast] + 2 Plastoquinone-9 [chloroplast] + 0.00851752 prot_G00277 [chloroplast] + 0.00847227 prot_G00279 [chloroplast] + 0.0043989 prot_G00287 [chloroplast] + 0.00585607 prot_G00307 [chloroplast] + 0.00411388 prot_G00566 [chloroplast] + 0.00354605 prot_G00567 [chloroplast] + 0.0105903 prot_G00714 [chloroplast] + 0.00334461 prot_G00915 [chloroplast] + 0.00721216 prot_G01119 [chloroplast] + 0.00340117 prot_G01583 [chloroplast] + 0.0170967 prot_G01589 [chloroplast] + 0.011025 prot_G01648 [chloroplast] + 0.0266649 prot_G01705 [chloroplast] + 0.0114665 prot_G01724 [chloroplast] + 0.00342562 prot_P56779 [chloroplast] + 0.00150243 prot_P56781 [chloroplast] + 0.0025454 prot_P56782 [chloroplast] + 0.00239724 prot_P56790 [chloroplast] + 0.00163125 prot_P60129 [chloroplast] + 0.00139477 prot_P61839 [chloroplast] + 0.00161446 prot_P62095 [chloroplast] + 0.00152104 prot_P62100 [chloroplast] + 0.00138054 prot_P62109 [chloroplast] + 0.00172321 prot_P62113 [chloroplast] → O2, oxygen [chloroplast] + 4 H+, proton [thylakoidLumen] + 2 Plastoquinol-9 [chloroplast]
   Genes: ATTaz_0_CG10190 and ATTaz_0_CG10310 and ATTaz_0_CG10360 and ATTaz_0_CG10700 and ATTaz_0_CG11080 and ATTaz_0_1G15460 and ATTaz_0_1G42060 and ATTaz_0_1G59500 and ATTaz_0_1G70150 and ATTaz_0_2G13910 and ATTaz_0_2G29660 and ATTaz_0_3G30370 and ATTaz_0_3G46400 and ATTaz_0_4G28460 and AtCg00070 and AtCg00080 and AtCg00220 and AtCg00300 and AtCg00550 and AtCg00560 and AtCg00570 and AtCg00580 and AtCg00690 and AtCg00700

62. photosystem II, EC 1.10.3.9
   2 H2O, water [chloroplast] + 4 H+, proton [chloroplast] + 4 Photon [chloroplast] + 2 Plastoquinone-9 [chloroplast] + 0.00851752 prot_G00277 [chloroplast] + 0.00847227 prot_G00279 [chloroplast] + 0.0043989 prot_G00287 [chloroplast] + 0.00585607 prot_G00307 [chloroplast] + 0.00411388 prot_G00566 [chloroplast] + 0.00354605 prot_G00567 [chloroplast] + 0.0105903 prot_G00714 [chloroplast] + 0.00334461 prot_G00915 [chloroplast] + 0.00721216 prot_G01119 [chloroplast] + 0.00340117 prot_G01676 [chloroplast] + 0.0118793 prot_G01703 [chloroplast] + 0.0266649 prot_G01705 [chloroplast] + 0.0170967 prot_G01706 [chloroplast] + 0.0114665 prot_G01724 [chloroplast] + 0.00342562 prot_P56779 [chloroplast] + 0.00150243 prot_P56781 [chloroplast] + 0.0025454 prot_P56782 [chloroplast] + 0.00239724 prot_P56790 [chloroplast] + 0.00163125 prot_P60129 [chloroplast] + 0.00139477 prot_P61839 [chloroplast] + 0.00161446 prot_P62095 [chloroplast] + 0.00152104 prot_P62100 [chloroplast] + 0.00138054 prot_P62109 [chloroplast] + 0.00172321 prot_P62113 [chloroplast] → O2, oxygen [chloroplast] + 4 H+, proton [thylakoidLumen] + 2 Plastoquinol-9 [chloroplast]
   Genes: ATTaz_0_CG10110 and ATTaz_0_CG10310 and ATTaz_0_CG10360 and ATTaz_0_CG10860 and ATTaz_0_CG10990 and ATTaz_0_1G15460 and ATTaz_0_1G42060 and ATTaz_0_1G59500 and ATTaz_0_1G70150 and ATTaz_0_2G13910 and ATTaz_0_2G29660 and ATTaz_0_3G30370 and ATTaz_0_3G46400 and ATTaz_0_4G28460 and AtCg00070 and AtCg00080 and AtCg00220 and AtCg00300 and AtCg00550 and AtCg00560 and AtCg00570 and AtCg00580 and AtCg00690 and AtCg00700

63. photosystem II, EC 1.10.3.9
   2 H2O, water [chloroplast] + 4 H+, proton [chloroplast] + 4 Photon [chloroplast] + 2 Plastoquinone-9 [chloroplast] + 0.00851752 prot_G00277 [chloroplast] + 0.00847227 prot_G00279 [chloroplast] + 0.0043989 prot_G00287 [chloroplast] + 0.00585607 prot_G00307 [chloroplast] + 0.00411388 prot_G00566 [chloroplast] + 0.00354605 prot_G00567 [chloroplast] + 0.0105903 prot_G00714 [chloroplast] + 0.00334461 prot_G00915 [chloroplast] + 0.00721216 prot_G01119 [chloroplast] + 0.0170967 prot_G01604 [chloroplast] + 0.00340117 prot_G01683 [chloroplast] + 0.0118793 prot_G01703 [chloroplast] + 0.0266649 prot_G01705 [chloroplast] + 0.0114665 prot_G01724 [chloroplast] + 0.00342562 prot_P56779 [chloroplast] + 0.00150243 prot_P56781 [chloroplast] + 0.0025454 prot_P56782 [chloroplast] + 0.00239724 prot_P56790 [chloroplast] + 0.00163125 prot_P60129 [chloroplast] + 0.00139477 prot_P61839 [chloroplast] + 0.00161446 prot_P62095 [chloroplast] + 0.00152104 prot_P62100 [chloroplast] + 0.00138054 prot_P62109 [chloroplast] + 0.00172321 prot_P62113 [chloroplast] → O2, oxygen [chloroplast] + 4 H+, proton [thylakoidLumen] + 2 Plastoquinol-9 [chloroplast]
   Genes: ATTaz_0_CG10110 and ATTaz_0_CG10310 and ATTaz_0_CG10360 and ATTaz_0_CG10850 and ATTaz_0_CG11000 and ATTaz_0_1G15460 and ATTaz_0_1G42060 and ATTaz_0_1G59500 and ATTaz_0_1G70150 and ATTaz_0_2G13910 and ATTaz_0_2G29660 and ATTaz_0_3G30370 and ATTaz_0_3G46400 and ATTaz_0_4G28460 and AtCg00070 and AtCg00080 and AtCg00220 and AtCg00300 and AtCg00550 and AtCg00560 and AtCg00570 and AtCg00580 and AtCg00690 and AtCg00700

64. photosystem II, EC 1.10.3.9
   2 H2O, water [chloroplast] + 4 H+, proton [chloroplast] + 4 Photon [chloroplast] + 2 Plastoquinone-9 [chloroplast] + 0.00851752 prot_G00277 [chloroplast] + 0.00847227 prot_G00279 [chloroplast] + 0.0043989 prot_G00287 [chloroplast] + 0.00585607 prot_G00307 [chloroplast] + 0.00411388 prot_G00566 [chloroplast] + 0.00354605 prot_G00567 [chloroplast] + 0.0105903 prot_G00714 [chloroplast] + 0.00334461 prot_G00915 [chloroplast] + 0.00721216 prot_G01119 [chloroplast] + 0.00340117 prot_G01583 [chloroplast] + 0.0170967 prot_G01604 [chloroplast] + 0.0118793 prot_G01641 [chloroplast] + 0.00884852 prot_G01678 [chloroplast] + 0.0266649 prot_G01705 [chloroplast] + 0.00342562 prot_P56779 [chloroplast] + 0.00150243 prot_P56781 [chloroplast] + 0.0025454 prot_P56782 [chloroplast] + 0.00239724 prot_P56790 [chloroplast] + 0.00163125 prot_P60129 [chloroplast] + 0.00139477 prot_P61839 [chloroplast] + 0.00161446 prot_P62095 [chloroplast] + 0.00152104 prot_P62100 [chloroplast] + 0.00138054 prot_P62109 [chloroplast] + 0.00172321 prot_P62113 [chloroplast] → O2, oxygen [chloroplast] + 4 H+, proton [thylakoidLumen] + 2 Plastoquinol-9 [chloroplast]
   Genes: ATTaz_0_CG10050 and ATTaz_0_CG10250 and ATTaz_0_CG10360 and ATTaz_0_CG10850 and ATTaz_0_CG11080 and ATTaz_0_1G15460 and ATTaz_0_1G42060 and ATTaz_0_1G59500 and ATTaz_0_1G70150 and ATTaz_0_2G13910 and ATTaz_0_2G29660 and ATTaz_0_3G30370 and ATTaz_0_3G46400 and ATTaz_0_4G28460 and AtCg00070 and AtCg00080 and AtCg00220 and AtCg00300 and AtCg00550 and AtCg00560 and AtCg00570 and AtCg00580 and AtCg00690 and AtCg00700